One subsystem of Path2Models BMID000000141912, a genome-scale metabolic model of Chlorobaculum parvum (strain NCIB 8327): 27 reactions and 42 genes.
The model assigns no subsystems; reactions are grouped by the KEGG pathway of their KEGG reaction, so a group may be only a fragment of its pathway. Arrows are two-way because the pipeline did not curate directions.

reaction | equation | compartment | EC | gene rule | PMID
5-phosphoribosylamine:diphosphate phospho-alpha-D-ribosyltransferase (glutamate-amidating) | H2O + L-glutamine zwitterion + 5-phosphoribosyl diphosphate <=> diphosphate(3-) + 5-phosphonato-D-ribosylaminium(1-) + L-glutamate | intracellular | 2.4.2.14 | Cpar_1723 or MetaCyc_GH95_1766_MONOMER | -
hydrogen-carbonate:L-glutamine amido-ligase (ADP-forming, carbamate-phosphorylating) | H2O + 2 ATP + L-glutamine zwitterion + bicarbonate <=> 2 H(+) + carbamoyl phosphate(2-) + 2 ADP + L-glutamate + phosphate | intracellular | 6.3.5.5 | Cpar_0517 or Cpar_1520 or Cpar_1976 or MetaCyc_GH95_532_MONOMER or MetaCyc_GH95_2029_MONOMER | -
carbamoyl-phosphate:L-aspartate carbamoyltransferase | H(+) + N-carbamoyl-L-aspartate(2-) + phosphate <=> carbamoyl phosphate(2-) + L-aspartate(1-) | intracellular | 2.1.3.2 | Cpar_1641 or MetaCyc_GH95_1683_MONOMER | -
IMP:L-aspartate ligase (GDP-forming) | H(+) + IMP(2-) + L-aspartate(1-) + GTP <=> 2 H(+) + GDP(2-) + N(6)-(1,2-dicarboxylatoethyl)-AMP(4-) + phosphate | intracellular | 6.3.4.4 | Cpar_0217 or MetaCyc_GH95_226_MONOMER | -
N6-(1,2-dicarboxyethyl)AMP AMP-lyase (fumarate-forming) | AMP + fumarate(2-) <=> N(6)-(1,2-dicarboxylatoethyl)-AMP(4-) | intracellular | 4.3.2.2 | Cpar_1222 or MetaCyc_GH95_1254_MONOMER | -
L-aspartate:L-glutamine amido-ligase (AMP-forming) | H2O + ATP + L-glutamine zwitterion + L-aspartate(1-) <=> H(+) + diphosphate(3-) + AMP + L-asparagine zwitterion + L-glutamate | intracellular | 6.3.5.4 | Cpar_1424 or Cpar_0468 or Cpar_1491 or MetaCyc_GH95_1466_MONOMER | -
L-aspartate:ammonia ligase (AMP-forming) | H(+) + diphosphate(3-) + AMP + L-asparagine zwitterion <=> NH4(+) + ATP + L-aspartate(1-) | intracellular | 6.3.1.1, 6.3.5.4 | Cpar_1424 or MetaCyc_GH95_1466_MONOMER | -
L-Aspartic acid:oxygen oxidoreductase (deaminating) | H2O + dioxygen + L-aspartate(1-) <=> NH4(+) + hydrogen peroxide + oxaloacetate | intracellular | 1.4.3.15, 1.4.3.16, 1.4.3.2 | Cpar_0585 | -
L-Alanine:NAD+ oxidoreductase (deaminating) | H2O + L-alanine zwitterion + NAD(+) <=> H(+) + NADH(2-) + NH4(+) + pyruvate | intracellular | 1.4.1.1 | Cpar_0651 or Cpar_0677 or MetaCyc_GH95_670_MONOMER or MetaCyc_GH95_697_MONOMER | -
Succinate-semialdehyde:NAD+ oxidoreductase | 2 H(+) + NADH(2-) + succinate(2-) <=> 4-oxobutanoate + H2O + NAD(+) | intracellular | 1.2.1.16, 1.2.1.24 | Cpar_0386 | -
L-glutamate:NAD+ oxidoreductase (transaminating) | H(+) + NADH(2-) + 2-oxoglutarate + L-glutamine zwitterion <=> NAD(+) + 2 L-glutamate | intracellular | 1.4.1.14 | Cpar_0468 or Cpar_1491 or Cpar_1246 or Cpar_1901 or Cpar_1424 or MetaCyc_GH95_1534_MONOMER | -
L-Aspartate:2-oxoglutarate aminotransferase | oxaloacetate + L-glutamate <=> 2-oxoglutarate + L-aspartate(1-) | intracellular | 2.6.1.1 | Cpar_1246 or MetaCyc_GH95_983_MONOMER | -
L-Glutamate:NADP+ oxidoreductase (transaminating) | H(+) + 2-oxoglutarate + L-glutamine zwitterion + NADPH <=> NADP(+) + 2 L-glutamate | intracellular | 1.4.1.13 | Cpar_0468 or Cpar_1491 or Cpar_1246 or Cpar_1901 or Cpar_1424 or MetaCyc_GH95_30_MONOMER or MetaCyc_GH95_1534_MONOMER or MetaCyc_GH95_1796_MONOMER | -
L-glutamate:NAD+ oxidoreductase (deaminating) | H2O + NAD(+) + L-glutamate <=> H(+) + NADH(2-) + NH4(+) + 2-oxoglutarate | intracellular | 1.4.1.2, 1.4.1.3, 1.4.1.4 | Cpar_1901 or Cpar_0468 or Cpar_1246 or Cpar_1491 | -
L-Glutamate:NADP+ oxidoreductase (deaminating) | H2O + NADP(+) + L-glutamate <=> H(+) + NH4(+) + 2-oxoglutarate + NADPH | intracellular | 1.4.1.13, 1.4.1.2, 1.4.1.3, 1.4.1.4 | Cpar_1901 or Cpar_0468 or Cpar_1246 or Cpar_1491 or MetaCyc_GH95_30_MONOMER or MetaCyc_GH95_1534_MONOMER or MetaCyc_GH95_1796_MONOMER | -
L-Alanine:2-oxoglutarate aminotransferase | pyruvate + L-glutamate <=> 2-oxoglutarate + L-alanine zwitterion | intracellular | 2.6.1.2 | Cpar_0651 or Cpar_0677 or Cpar_1246 | -
L-Alanine:glyoxylate aminotransferase | pyruvate + glycine <=> L-alanine zwitterion + glyoxylate | intracellular | 2.6.1.44 | Cpar_0651 or Cpar_0677 or MetaCyc_GH95_2033_MONOMER | -
L-alanine:oxaloacetate aminotransferase | pyruvate + L-aspartate(1-) <=> L-alanine zwitterion + oxaloacetate | intracellular | 2.6.1.12 | Cpar_0651 or Cpar_0677 | -
L-Glutamate:ammonia ligase (ADP-forming) | H(+) + L-glutamine zwitterion + ADP + phosphate <=> NH4(+) + ATP + L-glutamate | intracellular | 6.3.1.2 | Cpar_0754 or MetaCyc_GH95_782_MONOMER | -
L-glutamine:D-fructose-6-phosphate isomerase (deaminating) | L-glutamine zwitterion + beta-D-fructofuranose 6-phosphate(2-) <=> 2-ammonio-2-deoxy-D-glucopyranose 6-phosphate(1-) + L-glutamate | intracellular | 2.6.1.16 | Cpar_0075 or Cpar_1060 or MetaCyc_GH95_77_MONOMER | -
L-Glutamine amidohydrolase | H2O + L-glutamine zwitterion <=> NH4(+) + L-glutamate | intracellular | 1.4.1.13, 1.4.7.1, 3.5.1.2, 3.5.1.38, 4.3.3.6, 6.3.5.4, 6.3.5.5 | Cpar_0754 or MetaCyc_GH95_30_MONOMER or MetaCyc_GH95_222_MONOMER or MetaCyc_GH95_532_MONOMER or MetaCyc_GH95_1534_MONOMER or MetaCyc_GH95_1796_MONOMER or MetaCyc_GH95_2029_MONOMER or MetaCyc_GH95_1466_MONOMER or MetaCyc_GH95_1535_MONOMER | -
L-Asparagine amidohydrolase | NH4(+) + L-aspartate(1-) <=> L-asparagine zwitterion + H2O | intracellular | 3.5.1.1, 3.5.1.38, 3.5.5.4 | Cpar_1424 | -
Carbon-dioxide:ammonia ligase (ADP-forming,carbamate-phosphorylating) | 3 H(+) + carbamoyl phosphate(2-) + 2 ADP + phosphate <=> CO(2) + NH4(+) + H2O + 2 ATP | intracellular | 6.3.4.16 | MetaCyc_GH95_2029_MONOMER | -
Succinate-semialdehyde:NADP+ oxidoreductase | 2 H(+) + succinate(2-) + NADPH <=> 4-oxobutanoate + H2O + NADP(+) | intracellular | 1.2.1.16, 1.2.1.79 | Cpar_0386 | -
L-Citrulline:L-aspartate ligase (AMP-forming) | H(+) + diphosphate(3-) + AMP + (N(omega)-L-arginino)succinate(1-) <=> L-citrulline zwitterion + ATP + L-aspartate(1-) | intracellular | 6.3.4.5 | Cpar_0986 or MetaCyc_GH95_1017_MONOMER | -
N-Acetyl-L-aspartate amidohydrolase | H2O + N-acetyl-L-aspartate(2-) <=> acetate + L-aspartate(1-) | intracellular | 3.5.1.15 | MetaCyc_GH95_346_MONOMER | -
2-(Nomega-L-arginino)succinate arginine-lyase (fumarate-forming) | L-argininium(1+) + fumarate(2-) <=> (N(omega)-L-arginino)succinate(1-) | intracellular | 4.3.2.1 | Cpar_0985 or MetaCyc_GH95_1016_MONOMER | -

Subsystem: Alanine, aspartate and glutamate metabolism